AGORA2 Escherichia coli P0304816 5: Aminosugar metabolism
Organism: Escherichia coli P0304816 5
13 reactions and 12 genes.

1. N-Acetylneuraminate lyase, EC 4.1.3.3
   N-acetylneuraminate => N-acetyl-D-mannosamine + Pyruvate  (cytosol)
   Genes: ECP03048165_RS20075
   Rhea 23299; KEGG R01811; MetaNetX MNXR95296

2. N-Acetyl-D-Mannosamine Kinase, EC 2.7.1.60
   N-acetyl-D-mannosamine + ATP => N-acetyl-D-mannosamine 6-phosphate(2-) + ADP + H+  (cytosol)
   Genes: ECP03048165_RS20060
   Rhea 25256; KEGG R02705; MetaNetX MNXR95805

3. N-acetylmannosamine 6-phosphate epimerase, EC 5.1.3.9
   N-acetyl-D-mannosamine 6-phosphate(2-) <=> N-acetyl-D-glucosamine 6-phosphate(2-)  (cytosol)
   Genes: ECP03048165_RS20065
   MetaNetX MNXR81674

4. N-Acetylglucosamine-6-Phosphate Deacetylase, EC 3.5.1.25
   N-acetyl-D-glucosamine 6-phosphate(2-) + H2O => Acetate + D-Glucosamine 6-phosphate  (cytosol)
   Genes: ECP03048165_RS05815
   Rhea 22939; KEGG R02059; MetaNetX MNXR95528

5. Glucosamine-6-Phosphate Deaminase, EC 3.5.99.6
   D-Glucosamine 6-phosphate + H2O => D-Fructose 6-phosphate + Ammonium  (cytosol)
   Genes: ECP03048165_RS05820
   Rhea 12175; KEGG R00765; MetaNetX MNXR99905

6. Glutamine-Fructose-6-Phosphate Transaminase, EC 2.6.1.16
   D-Fructose 6-phosphate + L-glutamine => D-Glucosamine 6-phosphate + L-glutamate  (cytosol)
   Genes: 1116181.3.4407.peg
   MetaNetX MNXR100107

7. UDP-N-acetyl-D-glucosamine 2-epimerase (Hydrolysis), EC 3.2.1.183, 5.1.3.14, 5.1.3.7
   H2O + UDP-N-acetyl-alpha-D-glucosamine(2-) <=> N-acetyl-D-mannosamine + H+ + UDP  (cytosol)
   Genes: ECP03048165_RS23045
   KEGG R00414; MetaNetX MNXR105025

8. UDP-N-Acetylglucosamine Diphosphorylase, EC 2.7.7.23
   N-Acetyl-D-glucosamine 1-phosphate + H+ + UTP => Diphosphate + UDP-N-acetyl-alpha-D-glucosamine(2-)  (cytosol)
   Genes: 1116181.3.4408_5_4.peg
   MetaNetX MNXR105033

9. UDP-N-acetylglucosamine 2-epimerase, EC 5.1.3.14
   UDP-N-acetyl-alpha-D-glucosamine(2-) <=> UDP-N-acetyl-D-mannosamine  (cytosol)
   Genes: ECP03048165_RS23045
   MetaNetX MNXR55976

10. UDP-N-acetyl-D-mannosamine oxidoreductase, EC 1.1.1.336
   H2O + 2 NAD+ + UDP-N-acetyl-D-mannosamine => 3 H+ + 2 NADH + UDP-N-acetyl-D-mannosaminouronate  (cytosol)
   Genes: ECP03048165_RS23050
   MetaNetX MNXR55975

11. UDP-N-Acetylglucosamine 4-Epimerase, EC 5.1.3.7
   UDP-N-acetyl-alpha-D-glucosamine(2-) <=> UDP-N-acetyl-D-galactosamine(2-)  (cytosol)
   Genes: ECP03048165_RS15330 or ECP03048165_RS15330
   MetaNetX MNXR55978

12. UDP-N-acetylglucosamine acyltransferase, EC 2.3.1.129
   (R)-3-Hydroxytetradecanoyl-[acyl-carrier protein] + UDP-N-acetyl-alpha-D-glucosamine(2-) <=> acyl carrier protein + UDP-3-O-(3-hydroxytetradecanoyl)-N-acetylglucosamine  (cytosol)
   Genes: ECP03048165_RS03005
   MetaNetX MNXR38095

13. UDP-N-acetylglucosamine 1-carboxyvinyltransferase (EC 2.5.1.7)
   Phosphoenolpyruvate + UDP-N-acetyl-alpha-D-glucosamine(2-) <=> phosphate + UDP-N-acetyl-3-O-(1-carboxyvinyl)-D-glucosamine  (cytosol)
   Genes: ECP03048165_RS19925
   MetaNetX MNXR55980